One subsystem of SRR9222196.asm1 (Gibbons-Lab/2021_microbiome_course_data), a genome-scale metabolic model of an organism or community that the file does not name: 3 reactions and 3 genes.
The model file names no subsystems; reactions are grouped by the subsystem or pathway that their identifiers have in BiGG, VMH, KEGG or MetaCyc, so a group may be only a fragment of its pathway.

reaction | equation | compartment | EC | gene rule | PMID
GDOCBIK | Adenosyl cobinamide + GTP ⇌ Adenosyl cobinamide phosphate + GDP + H+ | cytosol | - | k141_47_552 | -
SAMU3 | S-Adenosyl-L-methionine + 7 H+ + Uroporphyrinogen III → S-Adenosyl-L-homocysteine + Precorrin-1 | cytosol | - | k141_28_70 or k141_28_73 | -
ALMPC | S-Adenosyl-L-methionine + Precorrin-1 → S-Adenosyl-L-homocysteine + Dihydrosirohydrochlorin + 8 H+ | cytosol | - | k141_28_73 | -

Genes: k141_28_73, k141_47_552, k141_28_70

Subsystem: Vitamin B12 and protoheme metabolism